m9-EX_glc__D_e10.0-EX_thr__L_e6.67Context_Model (extrevaro/e-merlin): Exchange and demand reactions
Organism: Escherichia coli str. K-12 substr. MG1655
26 reactions.

Boundary reactions, extracellular space, both ways: CO2; Co2+; D-Glucose; L-Glutamate; Glycine; H+; H2O; Potassium; Copper; Magnesium; Manganese; Molybdate; Ammonium; Calcium; Cob(I)alamin; Nickel; O2; Chloride; Phosphate; Zinc; Sulfate; L-Threonine; Fe2+.

Boundary reactions, extracellular space, leaves the system: 5-Methylthio-D-ribose; Acetate; Methanol.